AGORA2 Clostridium clostridioforme 90B1: Inositol phosphate metabolism
Organism: Clostridium clostridioforme 90B1
10 reactions and 7 genes.

- D-2,3-Diketo 4-deoxy-epi-inositol + H2O -> 5-Deoxy glucuronic acid + H+ in the cytosol. D-2,3-Dikety 4-deoxy-epi-inisitol dehydratase (EC 3.7.1.22), encoded by HMPREF1086_RS03790.
- 5-Deoxy glucuronic acid <-> 2-deoxy-5-keto-D-gluconic acid in the cytosol. 5-deoxy-glucuronate isomerase (EC 5.3.1.-) (EC 5.3.1.30), encoded by HMPREF1086_RS19355 or WP_002584190.1.
- ATP + 2-deoxy-5-keto-D-gluconic acid -> ADP + 6-phosphonato-5-dehydro-2-deoxy-D-gluconate(3-) + H+ in the cytosol. 2-Deoxy-5-Keto-D-gluconate kinase (EC 2.7.1.92), encoded by unknown gene and HMPREF1086_RS19355.
- ATP + 1D-myo-inositol 1,3,4-trisphosphate(6-) -> ADP + H+ + 1D-myo-inositol 1,3,4,5-tetrakisphosphate(8-) in the cytosol. ATP:1D-Myo-Inositol-1, 3, 4-Trisphosphate 5-Phosphotransferase (EC 2.7.1.159), encoded by HMPREF1086_RS19445.
- ATP + 1D-myo-inositol 1,3,4-trisphosphate(6-) -> ADP + H+ + myo-inositol 1,3,4,6-tetrakisphosphate(8-) in the cytosol. Inositol-1, 3, 4-Trisphosphate 6-Kinase (EC 2.7.1.134), encoded by HMPREF1086_RS19445.
- H2O + 1D-myo-inositol 1-phosphate(2-) -> myo-inositol + phosphate in the cytosol. Myo-Inositol 1-Phosphatase (EC 3.1.3.25), encoded by HMPREF1086_RS05280.
- myo-inositol + NAD+ -> 2-Inosose + H+ + NADH in the cytosol. inositol 2 dehydrogenase (EC 1.1.1.18), encoded by HMPREF1086_RS10250.
- H2O + 1D-myo-inositol 3-phosphate(2-) -> myo-inositol + phosphate in the cytosol. Myo-Inositol 3-Phosphatase (EC 3.1.3.25), encoded by HMPREF1086_RS05280.
- H2O + 1D-myo-inositol 4-phosphate(2-) -> myo-inositol + phosphate in the cytosol. Myo-Inositol 4-Phosphatase (EC 3.1.3.25), encoded by HMPREF1086_RS05280.
- ATP + 1-phosphatidyl-1D-myo-inositol 4-phosphate(3-) <-> ADP + H+ + phosphatidylinositol 4,5-bisphosphate in the cytosol. ATP:1-phosphatidyl-1D-myo-inositol-4-phosphate 5-phosphotransferase, encoded by WP_002585898.1.

Genes: HMPREF1086_RS19355, WP_002584190.1, HMPREF1086_RS03790, HMPREF1086_RS19445, HMPREF1086_RS10250, HMPREF1086_RS05280, WP_002585898.1